One subsystem of SR_RA (itsamit/BovineGut), a genome-scale metabolic model of an organism or community that the file does not name: 5 reactions and 6 genes.
The model file names no subsystems; reactions are grouped by the subsystem or pathway that their identifiers have in BiGG, VMH, KEGG or MetaCyc, so a group may be only a fragment of its pathway.

- 5-FU + PRPP <-> 5-Fluorouridine monophosphate + PPi in the c0sr. 5 fluorouridine monophosphate diphosphate phospho alpha D ribosyl transferase (EC 2.4.2.10), encoded by fig|6666666.1104745.peg.1621.
- 5'-Deoxy-5-fluorocytidine + H2O + H+ <-> Doxifluridine + NH3 in the c0sr. 5'-deoxy-5-fluorocytidine aminohydrolase (EC 3.5.4.5), encoded by fig|6666666.1104745.peg.1203.
- 5-Fluorodihydrouracil + H2O <-> 2-Fluoro-3-ureidopropionic acid + H+ in the c0ra. 5,6-dihydro-5-fluorouracil amidohydrolase (EC 3.5.2.2), encoded by fig|6666666.1104744.peg.3159.
- 5-FU + PRPP <-> 5-Fluorouridine monophosphate + PPi in the c0ra. 5 fluorouridine monophosphate diphosphate phospho alpha D ribosyl transferase (EC 2.4.2.10), encoded by fig|6666666.1104744.peg.279 or fig|6666666.1104744.peg.4255.
- 5'-Deoxy-5-fluorocytidine + H2O + H+ <-> Doxifluridine + NH3 in the c0ra. 5'-deoxy-5-fluorocytidine aminohydrolase (EC 3.5.4.5), encoded by fig|6666666.1104744.peg.3470.

Subsystem: Drug metabolism - other enzymes